KBase model GCF_000226565.1: Pyrimidine metabolism
Organism: Brumicola nitratireducens FR1064
40 reactions and 32 genes.
The model file names no subsystems; reactions are grouped by the subsystem or pathway that their identifiers have in BiGG, VMH, KEGG or MetaCyc, so a group may be only a fragment of its pathway.

1. ATP:CMP phosphotransferase, EC 2.7.4.14, 2.7.4.25
   ATP + CMP + H+ <=> ADP + CDP  (cytosol)
   Genes: GNIT_RS08465
   KEGG R00512

2. 2'-Deoxycytidine diphosphate:oxidized-thioredoxin 2'-oxidoreductase, EC 1.17.4.1
   CDP + trdrd => H2O + dCDP + trdox  (cytosol)
   Genes: GNIT_RS08435 or GNIT_RS08440
   KEGG R02024

3. ATP:dCDP phosphotransferase, EC 2.7.4.6
   ATP + dCDP <=> ADP + dCTP  (cytosol)
   Genes: GNIT_RS04845
   KEGG R02326

4. dCTP aminohydrolase, EC 3.5.4.13
   H2O + H+ + dCTP => NH3 + dUTP  (cytosol)
   Genes: GNIT_RS07035
   KEGG R02325

5. ATP:dUDP phosphotransferase, EC 2.7.4.6
   ATP + dUDP <=> ADP + dUTP  (cytosol)
   Genes: GNIT_RS04845
   KEGG R02331

6. ATP:dCMP phosphotransferase, EC 2.7.4.14, 2.7.4.25
   ATP + H+ + dCMP <=> ADP + dCDP  (cytosol)
   Genes: GNIT_RS08465
   KEGG R01665

7. NADPH:oxidized-thioredoxin oxidoreductase, EC 1.6.4.5, 1.8.1.9
   NADPH + H+ + trdox <=> NADP + trdrd  (cytosol)
   Genes: GNIT_RS09060 and GNIT_RS10095
   KEGG R02016

8. 2'-Deoxyuridine 5'-diphosphate:oxidized-thioredoxin 2'-oxidoreductase, EC 1.17.4.1
   UDP + trdrd => H2O + dUDP + trdox  (cytosol)
   Genes: GNIT_RS08435 or GNIT_RS08440
   KEGG R02018

9. ATP:CDP phosphotransferase, EC 2.7.4.6
   ATP + CDP <=> ADP + CTP  (cytosol)
   Genes: GNIT_RS04845
   KEGG R00570

10. UTP:ammonia ligase(ADP-forming), EC 6.3.4.2
   ATP + NH3 + UTP <=> ADP + Phosphate + CTP + 2 H+  (cytosol)
   Genes: GNIT_RS11945
   KEGG R00571

11. CTP aminohydrolase, EC 3.5.4.13
   H2O + CTP + H+ => NH3 + UTP  (cytosol)
   Genes: GNIT_RS07035
   KEGG R00568

12. UTP:L-glutamine amido-ligase (ADP-forming), EC 6.3.4.2
   H2O + ATP + L-Glutamine + UTP => ADP + Phosphate + L-Glutamate + CTP + 2 H+  (cytosol)
   Genes: GNIT_RS11945
   KEGG R00573

13. UTP:cytidine 5'-phosphotransferase, EC 2.7.1.48
   UTP + Cytidine <=> UDP + CMP + H+  (cytosol)
   Genes: GNIT_RS13185
   KEGG R00516

14. ATP:UDP phosphotransferase, EC 2.7.4.6
   ATP + UDP <=> ADP + UTP  (cytosol)
   Genes: GNIT_RS04845
   KEGG R00156

15. 2'-Deoxycytidine 5'-monophosphate phosphohydrolase, EC 3.1.3.-, 3.1.3.5
   H2O + dCMP => Phosphate + Deoxycytidine  (cytosol)
   Genes: GNIT_RS03025
   KEGG R01664

16. Deoxycytidine aminohydrolase, EC 3.5.4.14, 3.5.4.5
   H2O + H+ + Deoxycytidine => NH3 + Deoxyuridine  (cytosol)
   Genes: GNIT_RS02040
   KEGG R02485

17. ATP:deoxyuridine 5'-phosphotransferase, EC 2.7.1.21
   ATP + Deoxyuridine <=> ADP + H+ + dUMP  (cytosol)
   Genes: GNIT_RS12275
   KEGG R02099

18. 2'-Deoxyuridine 5'-monophosphate phosphohydrolase, EC 3.1.3.5
   H2O + dUMP => Phosphate + Deoxyuridine  (cytosol)
   Genes: GNIT_RS03025
   KEGG R02102

19. 5,10-Methylenetetrahydrofolate:dUMP C-methyltransferase, EC 2.1.1.45
   5-10-Methylenetetrahydrofolate + dUMP => dTMP + Dihydrofolate  (cytosol)
   Genes: GNIT_RS02640
   KEGG R02101

20. Thymidylate 5'-phosphohydrolase, EC 3.1.3.35, 3.1.3.5
   H2O + dTMP => Phosphate + Thymidine  (cytosol)
   Genes: GNIT_RS03025
   KEGG R01569

21. ATP:thymidine 5'-phosphotransferase, EC 2.7.1.21
   ATP + Thymidine <=> ADP + H+ + dTMP  (cytosol)
   Genes: GNIT_RS12275
   KEGG R01567

22. ATP:dTMP phosphotransferase, EC 2.7.4.12, 2.7.4.13, 2.7.4.9
   ATP + H+ + dTMP <=> ADP + dTDP  (cytosol)
   Genes: GNIT_RS08255
   KEGG R02094

23. ATP:dTDP phosphotransferase, EC 2.7.4.6
   ATP + dTDP <=> ADP + TTP  (cytosol)
   Genes: GNIT_RS04845
   KEGG R02093

24. Orotidine-5'-phosphate:diphosphate phospho-alpha-D-ribosyl-transferase, EC 2.4.2.10
   PRPP + Orotate => PPi + H+ + Orotidylic acid  (cytosol)
   Genes: GNIT_RS17075
   KEGG R01870

25. orotidine-5'-phosphate carboxy-lyase (UMP-forming), EC 4.1.1.23
   H+ + Orotidylic acid => CO2 + UMP  (cytosol)
   Genes: GNIT_RS08490
   KEGG R00965

26. Uridine 5'-monophosphate phosphohydrolase, EC 3.1.3.5
   H2O + UMP => Phosphate + Uridine  (cytosol)
   Genes: GNIT_RS03025
   KEGG R00963

27. GTP:uridine 5'-phosphotransferase, EC 2.7.1.48
   GTP + Uridine <=> GDP + H+ + UMP  (cytosol)
   Genes: GNIT_RS13185
   KEGG R00968

28. ATP:uridine 5'-phosphotransferase, EC 2.7.1.48
   ATP + Uridine <=> ADP + H+ + UMP  (cytosol)
   Genes: GNIT_RS13185
   KEGG R00964

29. ITP:uridine 5'-phosphotransferase, EC 2.7.1.48
   ITP + Uridine <=> H+ + IDP + UMP  (cytosol)
   Genes: GNIT_RS13185
   KEGG R00970

30. ITP:cytidine 5'-phosphotransferase, EC 2.7.1.48
   ITP + Cytidine <=> CMP + H+ + IDP  (cytosol)
   Genes: GNIT_RS08465
   KEGG R00962

31. Cytidine aminohydrolase, EC 3.5.4.5
   H2O + H+ + Cytidine <=> NH3 + Uridine  (cytosol)
   Genes: GNIT_RS02040
   KEGG R01878

32. (S)-Dihydroorotate amidohydrolase, EC 3.5.2.3
   H2O + S-Dihydroorotate <=> H+ + N-Carbamoyl-L-aspartate  (cytosol)
   Genes: GNIT_RS14535
   KEGG R01993

33. Cytidine-5'-monophosphate phosphohydrolase, EC 3.1.3.5, 3.1.3.91
   H2O + CMP => Phosphate + Cytidine  (cytosol)
   Genes: GNIT_RS03025
   KEGG R00511

34. GTP:cytidine 5'-phosphotransferase, EC 2.7.1.-, 2.7.1.48
   GTP + Cytidine <=> GDP + CMP + H+  (cytosol)
   Genes: GNIT_RS13185
   KEGG R00517

35. ATP:cytidine 5'-phosphotransferase, EC 2.7.1.-, 2.7.1.213, 2.7.1.48
   ATP + Cytidine <=> ADP + CMP + H+  (cytosol)
   Genes: GNIT_RS13185
   KEGG R00513

36. uracil hydro-lyase (adding D-ribose 5-phosphate;pseudouridine-5'-phosphate-forming), EC 3.2.-.-, 4.2.1.70
   Uracil + ribose-5-phosphate => H2O + Pseudouridine 5'-phosphate  (cytosol)
   Genes: (GNIT_RS06855 and GNIT_RS07520) or (GNIT_RS06850 and GNIT_RS10130 and GNIT_RS10865 and GNIT_RS08190 and GNIT_RS13945 and GNIT_RS05355 and GNIT_RS13570 and GNIT_RS02665)
   KEGG R01055

37. UMP:diphosphate phospho-alpha-D-ribosyltransferase, EC 2.4.2.9
   Uracil + PRPP => PPi + H+ + UMP  (cytosol)
   Genes: GNIT_RS15640
   KEGG R00966

38. P1,P4-bis(5'-uridyl)-tetraphosphate uridylohydrolase, EC 3.6.1.17
   H2O + UppppU => UTP + H+ + UMP  (cytosol)
   Genes: GNIT_RS13390
   KEGG R00969

39. hydrogen-carbonate:L-glutamine amido-ligase (ADP-forming, carbamate-phosphorylating), EC 6.3.5.5
   H2O + 2 ATP + L-Glutamine + H2CO3 => 2 ADP + Phosphate + L-Glutamate + 2 H+ + Carbamoylphosphate  (cytosol)
   Genes: GNIT_RS10320 and GNIT_RS10315
   KEGG R00575

40. Carbamoyl-phosphate:L-aspartate carbamoyltransferase, EC 2.1.3.2
   L-Aspartate + Carbamoylphosphate => Phosphate + H+ + N-Carbamoyl-L-aspartate  (cytosol)
   Genes: GNIT_RS02065
   KEGG R01397

Genes: GNIT_RS08465, GNIT_RS04845, GNIT_RS03025, GNIT_RS08490, GNIT_RS17075, GNIT_RS14535, GNIT_RS13185, GNIT_RS12275, GNIT_RS06855, GNIT_RS07520, GNIT_RS06850, GNIT_RS10130, GNIT_RS10865, GNIT_RS08190, GNIT_RS13945, GNIT_RS05355, GNIT_RS13570, GNIT_RS02665, GNIT_RS15640, GNIT_RS11945, GNIT_RS02065, GNIT_RS13390, GNIT_RS07035, GNIT_RS10320, GNIT_RS10315, GNIT_RS02040, GNIT_RS08435, GNIT_RS08440, GNIT_RS08255, GNIT_RS09060, GNIT_RS10095, GNIT_RS02640